Nicotinate and nicotinamide metabolism in Dialister sp. UBA1703
Subsystem of 1946415.0 (lanl/friendlyNets), a genome-scale metabolic model of Dialister sp. UBA1703. It holds 12 reactions and 9 genes.
The model file names no subsystems; reactions are grouped by the subsystem or pathway that their identifiers have in BiGG, VMH, KEGG or MetaCyc, so a group may be only a fragment of its pathway.

reaction | equation | compartment | EC | gene rule | PMID
Nicotinamide ribonucleotide phosphohydrolase | Nicotinamide ribonucleotide + H2O -> N-Ribosylnicotinamide + Phosphate | cytosol | 3.1.3.5 | MCI6793047.1 | -
Nicotinamide amidohydrolase | Nicotinamide + H2O -> Niacin + NH3 | cytosol | 3.5.1.19, 3.5.1.4 | MCI6791672.1 | -
nicotinic acid mononucleotide pyrophosphorylase | H2O + ATP + PRPP + Niacin -> ADP + Phosphate + PPi + H+ + Nicotinate ribonucleotide | cytosol | 2.4.2.11, 6.3.4.21 | MCI6792258.1 | -
Nicotinate D-ribonucleotide phosphohydrolase | Nicotinate ribonucleotide + H2O -> Nicotinate D-ribonucleoside + Phosphate | cytosol | 3.1.3.5 | MCI6793047.1 or MCI6792945.1 or MCI6792936.1 | -
ATP:nicotinamide-nucleotide adenylyltransferase | ATP + Nicotinate ribonucleotide <-> Deamido-NAD + PPi | cytosol | 2.7.7.1, 2.7.7.18 | MCI6792131.1 | -
deamido-NAD+:ammonia ligase (AMP-forming) | ATP + NH3 + Deamido-NAD -> NAD + PPi + AMP + 2 H+ | cytosol | 6.3.1.5, 6.3.5.1 | MCI6792774.1 or MCI6792737.1 | -
Nicotinate D-ribonucleotide:diphosphate phosphoribosyltransferase | PPi + Nicotinate ribonucleotide <-> PRPP + Niacin | cytosol | 2.4.2.11 | MCI6792258.1 | -
Nicotinate-nucleotide:pyrophosphate phosphoribosyltransferase (carboxylating) | H+ + PRPP + Quinolinate -> CO2 + PPi + Nicotinate ribonucleotide | cytosol | 2.4.2.19 | - | -
ATP:nicotinamide-nucleotide adenylyltransferase | ATP + Nicotinamide ribonucleotide -> NAD + PPi | cytosol | 2.7.7.1, 2.7.7.18 | MCI6792131.1 | -
ATP:NAD+ 2'-phosphotransferase | ATP + NAD -> NADP + ADP + H+ | cytosol | 2.7.1.23 | MCI6792625.1 | -
L-aspartate:oxygen oxidoreductase | O2 + L-Aspartate -> H2O2 + H+ + Iminoaspartate | cytosol | 1.4.3.16 | - | -
glycerone phosphate:iminosuccinate alkyltransferase (cyclizing) | Iminoaspartate + Glycerone-phosphate -> 2 H2O + Phosphate + Quinolinate | cytosol | 2.5.1.72 | - | -